One subsystem of The Consensus Genome-Scale Metabolic Model of Yeast (hongzhonglu/digital_cell_course), a genome-scale metabolic model of Saccharomyces cerevisiae S288C: 12 reactions and 13 genes.

- 1-pyrroline-5-carboxylate + 2 H2O + NAD -> H+ + L-glutamate + NADH in the mitochondrion. 1-pyrroline-5-carboxylate dehydrogenase (EC 1.2.1.88), encoded by PUT2 [YHR037W]. PMID 387737. rxnDirection curated (PR #227)
- 2-oxoglutarate + L-alanine <-> L-glutamate + pyruvate in the mitochondrion. L-alanine transaminase (EC 2.6.1.2), encoded by ALT1 [YLR089C].
- 2-oxoglutarate + L-aspartate <-> L-glutamate + oxaloacetate in the peroxisome. aspartate transaminase (EC 2.6.1.1), encoded by AAT2 [YLR027C]. PMID 9288922.
- 2-oxoglutarate + ammonium + H+ + NADPH -> H2O + L-glutamate + NADP(+) in the cytoplasm. glutamate dehydrogenase (NADP) (EC 1.4.1.4), encoded by GDH3 [YAL062W] or GDH1 [YOR375C].
- 2-oxoglutarate + L-aspartate <-> L-glutamate + oxaloacetate in the cytoplasm. aspartate transaminase (EC 2.6.1.1), encoded by AAT2 [YLR027C]. PMID 1859361.
- H+ + L-glutamate -> CO2 + gamma-aminobutyrate in the cytoplasm. glutamate decarboxylase (EC 4.1.1.15), encoded by GAD1 [YMR250W]. PMID 11031268.
- 2-oxoglutarate + gamma-aminobutyrate -> L-glutamate + succinic semialdehyde in the cytoplasm. 4-aminobutyrate transaminase (EC 2.6.1.19), encoded by UGA1 [YGR019W]. PMID 10590462.
- ammonium + ATP + L-glutamate -> ADP + H+ + L-glutamine + phosphate in the cytoplasm. glutamine synthetase (EC 6.3.1.2), encoded by GLN1 [YPR035W]. PMID 9611819.
- ATP + H2O + L-aspartate + L-glutamine -> AMP + diphosphate + H+ + L-asparagine + L-glutamate in the cytoplasm. asparagine synthase (glutamine-hydrolysing) (EC 6.3.5.4), encoded by ASN2 [YGR124W] or ASN1 [YPR145W]. PMID 9881155.
- H2O + L-asparagine -> ammonium + L-aspartate in the cytoplasm. L-asparaginase (EC 3.5.1.1), encoded by ASP1 [YDR321W]. PMID 8026756.
- 2-oxoglutarate + H+ + L-glutamine + NADH -> 2 L-glutamate + NAD in the cytoplasm. glutamate synthase (NADH2) (EC 1.4.1.14), encoded by GLT1 [YDL171C]. PMID 9657994.
- H2O + NADP(+) + succinic semialdehyde -> 2 H+ + NADPH + succinate in the cytoplasm. succinate-semialdehyde dehydrogenase (NADP) (EC 1.2.1.16), encoded by UGA2 [YBR006W]. PMID 11031268.

Subsystem: Alanine, aspartate and glutamate metabolism